Reactions with no subsystem in Bacillus cereus G9842
Subsystem of AGORA2 Bacillus cereus G9842, a genome-scale metabolic model of Bacillus cereus G9842, version 2.01. It holds 24 reactions and 59 genes.

1. ATP synthase (four protons for one ATP), EC 3.6.3.14
   ADP [cytosol] + 4 H+ [extracellular space] + phosphate [cytosol] -> ATP [cytosol] + H2O [cytosol] + 3 H+ [cytosol]
   Genes: 6666666.58845.peg.5317 and 6666666.58845.peg.5315 and 6666666.58845.peg.5316 and (6666666.58845.peg.3313 or 6666666.58845.peg.895 or 6666666.58845.peg.4794 or 6666666.58845.peg.5320) and 6666666.58845.peg.5312 and 6666666.58845.peg.5313 and 6666666.58845.peg.5314 and 6666666.58845.peg.5318 and 6666666.58845.peg.5311

2. cytochrome oxidase bd (ubiquinol-8: 2 protons), EC 1.10.3.14
   2 H+ [cytosol] + 0.5 O2 [cytosol] + Ubiquinol-8 [cytosol] -> H2O [cytosol] + 2 H+ [extracellular space] + Ubiquinone-8 [cytosol]
   Genes: 405531.7.1796_17.peg or 405531.7.1797_19.peg or 405531.7.4833_17.peg or 405531.7.4834.peg or 405531.7.5219_17.peg or 405531.7.5220_19.peg

3. menaquinol oxidase (7:2 protons), EC 1.10.3.12
   4 H+ [cytosol] + Menaquinol 7 [cytosol] + 0.5 O2 [cytosol] -> H2O [cytosol] + 4 H+ [extracellular space] + Menaquinone 7 [cytosol]
   Genes: 6666666.58845.peg.623 and 6666666.58845.peg.626 and 6666666.58845.peg.624 and 6666666.58845.peg.625

4. Cytochrome-c reductase (menaquinol 7: 3 protons), EC 1.10.2.2
   2 Ferricytochrome c [cytosol] + H+ [cytosol] + Menaquinol 7 [cytosol] <-> 2 Ferrocytochrome C [cytosol] + 3 H+ [extracellular space] + Menaquinone 7 [cytosol]
   Genes: 6666666.58845.peg.1425 and 6666666.58845.peg.1426 and 6666666.58845.peg.1424

5. cytochrome-c oxidase (2 protons), EC 1.9.3.1
   2 Ferrocytochrome C + 2 H+ + 0.5 O2 -> 2 Ferricytochrome c + H2O  (cytosol)
   Genes: 6666666.58845.peg.3970 or 6666666.58845.peg.3969 or 6666666.58845.peg.3968 or 6666666.58845.peg.3967

6. cytochrome-c oxidase (H+/e- = 2), EC 1.9.3.1
   2 Ferrocytochrome C [cytosol] + 6 H+ [cytosol] + 0.5 O2 [cytosol] -> 2 Ferricytochrome c [cytosol] + H2O [cytosol] + 4 H+ [extracellular space]
   Genes: 6666666.58845.peg.3968 and 6666666.58845.peg.3967 and 6666666.58845.peg.3969 and 6666666.58845.peg.3970

7. FMNH2-dependent monooxygenase, EC 1.14.14.5
   Reduced FMN + Isethionic acid + O2 -> FMN + glycolaldehyde + H2O + H+ + Sulfite  (cytosol)
   Genes: 6666666.58845.peg.2863

8. FMNH2-dependent monooxygenase (methanesulfonate), EC 1.14.14.34, 1.14.14.5, 1.14.14.
   Reduced FMN + methanesulfonate + O2 -> formaldehyde + FMN + H2O + H+ + Sulfite  (cytosol)
   Genes: 6666666.58845.peg.2863

9. FMNH2-dependent monooxygenase (ethanesulfonate)
   ethanesulfonate + Reduced FMN + O2 -> Acetaldehyde + FMN + H2O + H+ + Sulfite  (cytosol)
   Genes: 6666666.58845.peg.2863

10. FMNH2-dependent monooxygenase (butanesulfonate), EC 1.14.14.5
   butanesulfonate + Reduced FMN + O2 -> Butanal + FMN + H2O + H+ + Sulfite  (cytosol)
   Genes: 6666666.58845.peg.2863

11. FMN-dependent monooxygenase (hexanesulfonate)
   Reduced FMN + hexanesulfonate + O2 -> FMN + H2O + H+ + hexanal + Sulfite  (cytosol)
   Genes: 6666666.58845.peg.2863

12. FMNH2-dependent monooxygenase (sulfoacetate)
   Reduced FMN + O2 + sulfoacetate -> FMN + glyoxylate + H2O + H+ + Sulfite  (cytosol)
   Genes: 6666666.58845.peg.2863

13. hydrogenase (ubiquinone-8: 2 protons), EC 1.12.99.6
   Hydrogen [cytosol] + 2 H+ [cytosol] + Ubiquinone-8 [cytosol] -> 2 H+ [extracellular space] + Ubiquinol-8 [cytosol]
   Genes: 6666666.58845.peg.1799 or 6666666.58845.peg.4835 or 6666666.58845.peg.5223

14. NADH dehydrogenase (ubiquinone-8 ), EC 1.6.5.3
   H+ + NADH + Ubiquinone-8 -> NAD+ + Ubiquinol-8  (cytosol)
   Genes: (6666666.58845.peg.1158 or 6666666.58845.peg.4964 or 6666666.58845.peg.5095 or 6666666.58845.peg.4951) or 6666666.58845.peg.3102

15. NADH dehydrogenase (ubiquinone-8 & 3.5 protons), EC 1.6.5.3
   4.5 H+ [cytosol] + NADH [cytosol] + Ubiquinone-8 [cytosol] -> 3.5 H+ [extracellular space] + NAD+ [cytosol] + Ubiquinol-8 [cytosol]
   Genes: 6666666.58845.peg.5300 and 6666666.58845.peg.5299 and 6666666.58845.peg.5301 and 6666666.58845.peg.5297 and 6666666.58845.peg.5303 and 6666666.58845.peg.5306 and 6666666.58845.peg.5302 and 6666666.58845.peg.5298 and 6666666.58845.peg.5305 and 6666666.58845.peg.5307 and 6666666.58845.peg.5304

16. NADH dehydrogenase (demethylmenaquinone-8 & 0 protons), EC 1.6.5.3
   2-Demethylmenaquinone 8 + H+ + NADH -> 2-Demethylmenaquinol 8 + NAD+  (cytosol)
   Genes: (6666666.58845.peg.1158 or 6666666.58845.peg.4964 or 6666666.58845.peg.5095 or 6666666.58845.peg.4951) or 6666666.58845.peg.3102

17. Nitrate reductase (Ubiquinol-8), EC 1.7.99.4
   2 H+ [cytosol] + Nitrate [cytosol] + Ubiquinol-8 [cytosol] -> H2O [cytosol] + 2 H+ [extracellular space] + Nitrite [cytosol] + Ubiquinone-8 [cytosol]
   Genes: 405531.7.2002_1.peg or 405531.7.2003_2.peg or 405531.7.2004_4.peg or 405531.7.2005_3.peg

18. nitrite Reductase (NADH), EC 1.7.1.15
   5 H+ + 3 NADH + Nitrite -> 2 H2O + 3 NAD+ + Ammonium  (cytosol)
   Genes: 405531.7.2018_52.peg or 405531.7.2019_49.peg

19. Nitrite reductase (NADP), EC 1.7.1.4
   5 H+ + 3 NADPH + Nitrite -> 2 H2O + 3 NADP+ + Ammonium  (cytosol)
   Genes: 405531.7.2018_52.peg or 405531.7.2019_49.peg

20. Cytochrome oxidase, proton pump (Menaquinol), EC 1.10.3.12
   4 H+ [cytosol] + Menaquinol 8 [cytosol] + 0.5 O2 [cytosol] -> H2O [cytosol] + 4 H+ [extracellular space] + Menaquinone 8 [cytosol]
   Genes: 405531.7.3960_8.peg or 405531.7.3961_7.peg or 405531.7.3962_6.peg or 405531.7.3963_5.peg

21. NADH dehydrogenase (menaquinone-8 & 0 protons), EC 1.6.5.3
   H+ + Menaquinone 8 + NADH -> Menaquinol 8 + NAD+  (cytosol)
   Genes: (6666666.58845.peg.1158 or 6666666.58845.peg.4964 or 6666666.58845.peg.5095 or 6666666.58845.peg.4951) or 6666666.58845.peg.3102

22. cytochrome oxidase bd (menaquinol-8: 2 protons), EC 1.10.3.12
   2 H+ [cytosol] + Menaquinol 8 [cytosol] + 0.5 O2 [cytosol] -> H2O [cytosol] + 2 H+ [extracellular space] + Menaquinone 8 [cytosol]
   Genes: 405531.7.1796_17.peg or 405531.7.1797_19.peg or 405531.7.4833_17.peg or 405531.7.4834.peg or 405531.7.5219_17.peg or 405531.7.5220_19.peg

23. biomass205
   0.0079397 10-Formyltetrahydrofolate + 0.0079397 2-Demethylmenaquinone 8 + 0.0079397 5-Methyltetrahydrofolate + 0.0079397 acyl carrier protein + 0.0018061 Peptidoglycan polymer (n subunits) + 0.0079397 Adenosylcobalamin + 0.0018061 Anteisoheptadecanoyllipoteichoic acid (n=24), linked, unsubstituted + 0.0018061 Anteisoheptadecanoyllipoteichoic acid (n=24), linked, N-acetyl-D-glucosamine + 0.0018061 Anteisoheptadecanoyllipoteichoic acid (n=24), linked, D-alanine substituted + 0.0018061 Anteisoheptadecanoyllipoteichoic acid (n=24), linked, glucose substituted + 0.26756 L-alanine + 0.0079397 S-Adenosyl-L-methionine + 0.1934 L-arginine + 0.14833 L-asparagine + 0.14833 L-aspartate + 41.2914 ATP + 0.0079397 calcium(2+) + 0.0079397 Chloride + 0.0085871 cardiolipin (tetraoctadecanoyl, n-C18:0) + 0.0085871 cardiolipin (14-methyl-hexadecanoyl, anteiso-C17) + 0.0085871 cardiolipin (15-methyl-hexadecanoyl, iso-C17) + 0.0079397 CoA + 0.0079397 Co2+ + 0.026124 CTP + 0.0079397 Cu2+ + 0.056954 L-cysteine + 0.013437 dATP + 0.013437 dCTP + 0.013437 dGTP + DNA replication + 0.013437 dTTP + 0.0079397 FAD + 0.0079397 Fe2+ + 0.0079397 Fe3+ + 0.26101 L-glutamine + 0.26101 L-glutamate + 0.40933 Glycine + 0.0018061 glycerol teichoic acid (n=45), linked, unsubstituted + 0.0018061 glycerol teichoic acid (n=45), linked, D-ala substituted + 0.0018061 glycerol teichoic acid (n=45), linked, glucose substituted + 0.0079397 Reduced glutathione + 0.042403 GTP + 37.16 H2O + 0.081948 L-histidine + 0.0018061 Isoheptadecanoyllipoteichoic acid (n=24), linked, unsubstituted + 0.0018061 Isoheptadecanoyllipoteichoic acid (n=24), linked, N-acetyl-D-glucosamine + 0.0018061 Isoheptadecanoyllipoteichoic acid (n=24), linked, D-alanine substituted + 0.0018061 Isoheptadecanoyllipoteichoic acid (n=24), linked, glucose substituted + 0.27043 L-isoleucine + 0.0079397 potassium + 0.34746 L-leucine + 0.3237 L-lysine + 0.1135 L-methionine + 0.0079397 magnesium + 0.0079397 Mn2+ + 0.0079397 Menaquinone 8 + 0.0079397 NAD+ + 0.0079397 NADP+ + 0.0085871 phosphatidylethanolamine (dioctadecanoyl, n-C18:0) + 0.0085871 Phosphatidylethanolamine (14-methyl-hexadecanoyl, anteiso-C17) + 0.0085871 Phosphatidylethanolamine (15-methyl-hexadecanoyl, iso-C17) + 0.0085871 Phosphatidylglycerol (dioctadecanoyl, n-C18:0) + 0.0085871 Phosphatidylglycerol (14-methyl-hexadecanoyl, anteiso-C17) + 0.0085871 Phosphatidylglycerol (15-methyl-hexadecanoyl, iso-C17) + 0.17619 L-phenylalanine + 0.0079397 Protoheme + 0.16103 L-proline + Protein biosynthesis + 0.0079397 Putrescine + 0.0079397 Pyridoxal 5-phosphate + 0.0079397 Ubiquinone-8 + 0.0079397 Riboflavin + RNA transcription + 0.21675 L-serine + 0.0079397 Siroheme + 0.0079397 sulfate + 0.0079397 Spermidine + 0.0018061 Stearoyllipoteichoic acid (n=24), linked, unsubstituted + 0.0018061 Stearoyllipoteichoic acid (n=24), linked, N-acetyl-D-glucosamine + 0.0018061 Stearoyllipoteichoic acid (n=24), linked, D-alanine substituted + 0.0018061 Stearoyllipoteichoic acid (n=24), linked, glucose substituted + 0.0018061 minor teichoic acid (acetylgalactosamine glucose phosphate, n=30) + 0.001806 teichuronic acid (GlcA + GalNac, 45 repeating unit) + 0.0079397 5,6,7,8-Tetrahydrofolate + 0.0079397 Thiamine diphosphate + 0.18684 L-threonine + 0.054496 L-tryptophan + 0.11104 L-tyrosine + 0.0018061 Undecaprenyl diphosphate + 0.001806 UDP-D-glucuronate + 0.028225 UTP + 0.30772 L-valine + 0.0079397 Zinc -> 0.0072242 Peptidoglycan polymer (n-1 subunits) + 41.257 ADP + 0.0079397 apoprotein + Produced biomass + 0.0079397 Cobinamide + 0.0079397 5,6-Dimethylbenzimidazole + 41.257 H+ + 41.2491 phosphate + 0.18489 Diphosphate  (cytosol)

24. Nitrate reductase (Menaquinol-8), EC 1.7.99.4
   2 H+ [cytosol] + Menaquinol 8 [cytosol] + Nitrate [cytosol] -> H2O [cytosol] + 2 H+ [extracellular space] + Menaquinone 8 [cytosol] + Nitrite [cytosol]
   Genes: 405531.7.2002_1.peg or 405531.7.2003_2.peg or 405531.7.2004_4.peg or 405531.7.2005_3.peg